Cardiolipin Biosynthesis CL(a-13:0/17:0/22:0/i-22:0) (SMP0224294)

Organism: Homo sapiens
Category: Metabolite Pathway / Metabolic

Description
Cardiolipin (CL) is an important component of the inner mitochondrial membrane where it constitutes about 20% of the total lipid composition. It is essential for the optimal function of numerous enzymes that are involved in mitochondrial energy metabolism (Wikipedia). Cardiolipin biosynthesis occurs mainly in the mitochondria, but there also exists an alternative synthesis route for CDP-diacylglycerol that takes place in the endoplasmic reticulum. This second route may supplement this pathway. All membrane-localized enzymes are coloured dark green in the image. First, dihydroxyacetone phosphate (or glycerone phosphate) from glycolysis is used by the cytosolic enzyme glycerol-3-phosphate dehydrogenase [NAD(+)] to synthesize sn-glycerol 3-phosphate. Second, the mitochondrial outer membrane enzyme glycerol-3-phosphate acyltransferase esterifies an acyl-group to the sn-1 position of sn-glycerol 3-phosphate to form 1-acyl-sn-glycerol 3-phosphate (lysophosphatidic acid or LPA). Third, the enzyme 1-acyl-sn-glycerol-3-phosphate acyltransferase converts LPA into phosphatidic acid (PA or 1,2-diacyl-sn-glycerol 3-phosphate) by esterifying an acyl-group to the sn-2 position of the glycerol backbone. PA is then transferred to the inner mitochondrial membrane to continue cardiolipin synthesis. Fourth, magnesium-dependent phosphatidate cytidylyltransferase catalyzes the conversion of PA into CDP-diacylglycerol. Fifth, CDP-diacylglycerol--glycerol-3-phosphate 3-phosphatidyltransferase synthesizes phosphatidylglycerophosphate (PGP). Sixth, phosphatidylglycerophosphatase and protein-tyrosine phosphatase dephosphorylates PGP to form phosphatidylglycerol (PG). Last, cardiolipin synthase catalyzes the synthesis of cardiolipin by transferring a phosphatidyl group from a second CDP-diacylglycerol to PG. It requires a divalent metal cation cofactor.

References
PMID 16678169, PMID 21173190, PMID 22409430, PMID 16460752, PMID 24549054, PMID 7772607, PMID 14702039, PMID 17974005